One subsystem of Bacteroides_massiliensis_B846dnLKV334 (opencobra/cobratoolbox), a genome-scale metabolic model of Phocaeicola massiliensis: 18 reactions and 11 genes.

- chorismate <-> Isochorismate in the cytosol. isochorismate synthase (EC 5.4.4.2), encoded by 1121098.3.peg.1963.
- 2-Oxoglutarate + H+ + Isochorismate -> 2-Succinyl-5-enolpyruvyl-6-hydroxy-3-cyclohexene-1-carboxylate + CO2 in the cytosol. 2-succinyl-5-enolpyruvyl-6-hydroxy-3-cyclohexene-1-carboxylic-acid synthase, encoded by 1121098.3.peg.1964.
- 2-Octaprenylphenol + 2 ATP + 3 H2O + NAD+ -> 2-Octaprenyl-6-hydroxyphenol + 2 ADP + 3 H+ + NADH + 2 phosphate in the cytosol. 2-Octaprenylphenol hydroxylase (anaerobic), no gene assigned.
- 2-Octaprenyl-6-hydroxyphenol + S-Adenosyl-L-methionine -> 2-Octaprenyl-6-methoxyphenol + S-Adenosyl-L-homocysteine + H+ in the cytosol. 2-octaprenyl-6-hydroxyphenol methylase (EC 2.1.1.222), encoded by 1121098.3.peg.3884.
- 2-Octaprenyl-6-methoxyphenol + 2 ATP + 3 H2O + NAD+ -> 2-Octaprenyl-6-methoxy-1,4-benzoquinol + 2 ADP + 3 H+ + NADH + 2 phosphate in the cytosol. 2-octaprenyl-6-methoxyphenol hydroxylase (anaerobic), no gene assigned.
- 2-Octaprenyl-6-methoxy-1,4-benzoquinol + S-Adenosyl-L-methionine -> 2-Octaprenyl-3-methyl-6-methoxy- 1,4-benzoquinol + S-Adenosyl-L-homocysteine + H+ in the cytosol. 2-Octaprenyl-6-methoxy-benzoquinol methylase (EC 2.1.1.201), encoded by 1121098.3.peg.481.
- 2-Octaprenyl-3-methyl-6-methoxy- 1,4-benzoquinol + 2 ATP + 3 H2O + NAD+ -> 2-Octaprenyl-3-methyl-5-hydroxy-6-methoxy-1,4-benzoquinol + 2 ADP + 3 H+ + NADH + 2 phosphate in the cytosol. 2-Octaprenyl-3-methyl-6-methoxy-1,4-benzoquinol hydroxylase (anaerobic), no gene assigned.
- 2-Octaprenyl-3-methyl-5-hydroxy-6-methoxy-1,4-benzoquinol + S-Adenosyl-L-methionine -> S-Adenosyl-L-homocysteine + H+ + Ubiquinol-8 in the cytosol. 3-Dimethylubiquinonol 3-methyltransferase (EC 2.1.1.64), encoded by 1121098.3.peg.3884.
- 2-Demethylmenaquinone 8 + S-Adenosyl-L-methionine <-> S-Adenosyl-L-homocysteine + H+ + Menaquinone 8 in the cytosol. S-adenosylmethione:2-demthylmenaquinone methyltransferase (menaquinone 8), encoded by g.29559.CDS.218.
- S-Adenosyl-L-methionine + Demethylphylloquinone <-> S-Adenosyl-L-homocysteine + H+ + phylloquinone in the cytosol. 2-heptaprenyl-1,4-naphthoquinone methyltransferase (EC 2.1.1.163), encoded by g.29559.CDS.218 or g.29559.CDS.218.
- 2-Succinyl-6-hydroxy-2,4-cyclohexadiene-1-carboxylate -> H2O + o-Succinylbenzoate in the cytosol. O-succinylbenzoate-CoA synthase (EC 4.2.1.113), encoded by 1121098.3.peg.1967.
- ATP + CoA + o-Succinylbenzoate -> AMP + Diphosphate + O-Succinylbenzoyl-CoA in the cytosol. o-succinylbenzoate-CoA ligase (EC 6.2.1.26), encoded by 1121098.3.peg.1968.
- H+ + O-Succinylbenzoyl-CoA -> 1,4-Dihydroxy-2-naphthoyl-CoA + H2O in the cytosol. 1,4-dihydroxy-2-naphthoyl-CoA synthase, encoded by 1121098.3.peg.1965.
- O-Succinylbenzoyl-CoA -> CoA + 1,4-Dihydroxy-2-naphthoate in the cytosol. naphthoate synthase (EC 4.1.3.36), encoded by g.29559.CDS.1427.
- 1,4-Dihydroxy-2-naphthoate + Phytyl diphosphate <-> CO2 + Demethylphylloquinone + H+ + Diphosphate in the cytosol. 1,4-dihydroxy-2-naphthoate octaprenyltransferase (EC 2.5.1.74), encoded by g.29559.CDS.3317.
- 1,4-Dihydroxy-2-naphthoate + all-trans-Octaprenyl diphosphate -> 2-Demethylmenaquinone 8 + CO2 + H+ + Diphosphate in the cytosol. 1,4-dihydroxy-2-naphthoate octaprenyltransferase, encoded by 1121098.3.peg.3092.
- 1,4-Dihydroxy-2-naphthoate + H+ + all-trans-Octaprenyl diphosphate -> 2-Demethylmenaquinol 8 + CO2 + Diphosphate in the cytosol. 1,4-dihydroxy-2-naphthoate octaprenyltransferase (EC 2.5.1.74), encoded by g.29559.CDS.3317.
- 2-Demethylmenaquinol 8 + S-Adenosyl-L-methionine -> S-Adenosyl-L-homocysteine + H+ + Menaquinol 8 in the cytosol. S-adenosylmethione:2-demthylmenaquinole methyltransferase (menaquinone 8) (EC 2.1.1.163), encoded by 1121098.3.peg.481.

Genes: 1121098.3.peg.481, g.29559.CDS.218, g.29559.CDS.3317, 1121098.3.peg.3092, 1121098.3.peg.1965, 1121098.3.peg.3884, 1121098.3.peg.1963, g.29559.CDS.1427, 1121098.3.peg.1964, 1121098.3.peg.1968, 1121098.3.peg.1967

Subsystem: Ubiquinone and other terpenoid-quinone biosynthesis